# Microbial metabolism in diverse environments - Brucella abortus 2308 (part 2 of 2)
KEGG pathway bmf01120
Organism: Brucella abortus 2308 (Prokaryotes > Bacteria > Alphaproteobacteria > Brucella)
Genes are placed on KEGG's reference pathway by orthology. The organism may not use every step.

Further reactions:
  Succinate semialdehyde <=> Succinate. Succinate semialdehyde + NAD+ + H2O <=> Succinate + NADH + H+ (R00713, EC 1.2.1.16). Catalysed by succinate-semialdehyde dehydrogenase / glutarate-semialdehyde dehydrogenase: gabD, BAB2_0823, BAB2_1035.
  Succinate semialdehyde <=> Succinate. Succinate semialdehyde + NADP+ + H2O <=> Succinate + NADPH + H+ (R00714, EC 1.2.1.16, 1.2.1.79). Catalysed by succinate-semialdehyde dehydrogenase / glutarate-semialdehyde dehydrogenase: gabD, BAB2_0823, BAB2_1035.
  (S)-3-Hydroxybutanoyl-CoA <=> Acetoacetyl-CoA. (S)-3-Hydroxybutanoyl-CoA + NADP+ <=> Acetoacetyl-CoA + NADPH + H+ (R01976, EC 1.1.1.157). Catalysed by 3-hydroxybutyryl-CoA dehydrogenase: BAB1_1970, BAB2_1045.
  Adipyl-CoA <=> 5-Carboxy-2-pentenoyl-CoA. Adipyl-CoA + FAD <=> 5-Carboxy-2-pentenoyl-CoA + FADH2 (R06943, EC 1.3.99.-). Catalysed by acyl-CoA dehydrogenase: BAB2_0214, BAB2_1047.
  L-Glutamate <=> L-Glutamine. 2 L-Glutamate + NADP+ <=> L-Glutamine + 2-Oxoglutarate + NADPH + H+ (R00114, EC 1.4.1.13). Catalysed by glutamate synthase (NADPH) large chain: gltB; glutamate synthase (NADPH) small chain: gltD.
  L-Glutamate <=> 2-Oxoglutarate. L-Glutamate + NAD+ + H2O <=> 2-Oxoglutarate + Ammonia + NADH + H+ (R00243, EC 1.4.1.2). Catalysed by glutamate dehydrogenase: BAB1_1827.
  2-Oxoglutarate <=> Succinyl-CoA. 2-Oxoglutarate + CoA + NAD+ <=> Succinyl-CoA + CO2 + NADH + H+ (R08549, EC 1.2.1.105). Catalysed by 2-oxoglutarate dehydrogenase E1 component: sucA (BAB1_1923); dihydrolipoyl dehydrogenase: BAB1_1149, lpdA-2, lpdA-3; 2-oxoglutarate dehydrogenase E2 component (dihydrolipoamide succinyltransferase): sucB (BAB1_1922).
  L-Glutamate <=> 4-Aminobutanoate. L-Glutamate <=> 4-Aminobutanoate + CO2 (R00261, EC 4.1.1.15). Catalysed by glutamate decarboxylase: BAB2_0865, BAB2_0866.
  4-Aminobutanoate <=> Succinate semialdehyde. 4-Aminobutanoate + Pyruvate <=> Succinate semialdehyde + L-Alanine (R10178, EC 2.6.1.96). Catalysed by 4-aminobutyrate---pyruvate transaminase: BAB1_0191.
  L-Glutamate <=> L-Glutamyl-tRNA(Glu). tRNA(Glu) + L-Glutamate + ATP <=> L-Glutamyl-tRNA(Glu) + Diphosphate + AMP (R05578, EC 6.1.1.17). Catalysed by glutamyl-tRNA synthetase: gltX-1 (BAB1_1034), BAB1_1169.
  (S)-4-Amino-5-oxopentanoate <=> 5-Aminolevulinate. 5-Aminolevulinate <=> (S)-4-Amino-5-oxopentanoate (R02272, EC 5.4.3.8). Catalysed by glutamate-1-semialdehyde 2,1-aminomutase: BAB2_1066.
  5-Aminolevulinate <=> Porphobilinogen. 2 5-Aminolevulinate <=> Porphobilinogen + 2 H2O (R00036, EC 4.2.1.24). Catalysed by porphobilinogen synthase: hemB (BAB1_0780).
  Porphobilinogen <=> Hydroxymethylbilane. 4 Porphobilinogen + H2O <=> Hydroxymethylbilane + 4 Ammonia (R00084, EC 2.5.1.61). Catalysed by hydroxymethylbilane synthase: BAB1_1887.
  Hydroxymethylbilane <=> Uroporphyrinogen III. Hydroxymethylbilane <=> Uroporphyrinogen III + H2O (R03165, EC 4.2.1.75). Catalysed by uroporphyrinogen-III synthase: hemD (BAB1_1886).
  Uroporphyrinogen III <=> Precorrin 2. 2 S-Adenosyl-L-methionine + Uroporphyrinogen III <=> 2 S-Adenosyl-L-homocysteine + Precorrin 2 (R03194, EC 2.1.1.107). Catalysed by uroporphyrin-III C-methyltransferase / precorrin-2 dehydrogenase / sirohydrochlorin ferrochelatase: cysG (BAB1_0179); uroporphyrin-III C-methyltransferase: BAB1_1317.
  Precorrin 2 <=> Sirohydrochlorin. Precorrin 2 + NAD+ <=> Sirohydrochlorin + NADH + H+ (R03947, EC 1.3.1.76). Catalysed by uroporphyrin-III C-methyltransferase / precorrin-2 dehydrogenase / sirohydrochlorin ferrochelatase: cysG.
  Isocitrate <=> Glyoxylate. Isocitrate <=> Succinate + Glyoxylate (R00479, EC 4.1.3.1). Catalysed by isocitrate/methylisocitrate lyase: BAB1_1631.
  3-Phospho-D-glycerate <=> 3-Phosphonooxypyruvate. 3-Phospho-D-glycerate + NAD+ <=> 3-Phosphonooxypyruvate + NADH + H+ (R01513, EC 1.1.1.95). Catalysed by D-3-phosphoglycerate dehydrogenase / 2-oxoglutarate reductase: BAB1_1697, serA-2 (BAB2_0783).
  Glycerone phosphate <=> Methylglyoxal. Glycerone phosphate <=> Methylglyoxal + Orthophosphate (R01016, EC 4.2.3.3). Catalysed by methylglyoxal synthase: mgsA (BAB2_1009).
  D-Fructose 6-phosphate <=> D-Erythrose 4-phosphate. D-Fructose 6-phosphate + Orthophosphate <=> Acetyl phosphate + D-Erythrose 4-phosphate + H2O (R00761, EC 4.1.2.22). Catalysed by xylulose-5-phosphate/fructose-6-phosphate phosphoketolase: BAB2_0836.
  D-Ribose 5-phosphate <=> 5-Phospho-alpha-D-ribose 1-diphosphate. ATP + D-Ribose 5-phosphate <=> AMP + 5-Phospho-alpha-D-ribose 1-diphosphate (R01049, EC 2.7.6.1). Catalysed by ribose-phosphate pyrophosphokinase: BAB1_1549.
  D-Lysine <=> 6-Amino-2-oxohexanoate. D-Lysine + 2-Oxo acid <=> 6-Amino-2-oxohexanoate + D-Amino acid (R02851, EC 2.6.1.21). Catalysed by D-alanine transaminase: BAB2_0301.
  L-Serine <=> O-Acetyl-L-serine. L-Serine + Acetyl-CoA <=> O-Acetyl-L-serine + CoA (R00586, EC 2.3.1.30). Catalysed by serine O-acetyltransferase: BAB1_1281.
  Hydrogen sulfide + O-Acetyl-L-serine <=> Acetate + L-Cysteine. O-Acetyl-L-serine + Hydrogen sulfide <=> L-Cysteine + Acetate (R00897, EC 2.5.1.47). Catalysed by cysteine synthase: BAB1_1073, BAB1_1968.
  L-Serine <=> 5,10-Methylenetetrahydromethanopterin. L-Serine + 5,6,7,8-Tetrahydromethanopterin <=> 5,10-Methylenetetrahydromethanopterin + Glycine + H2O (R09099, EC 2.1.2.1). Catalysed by glycine hydroxymethyltransferase: glyA.
  2-Phospho-D-glycerate <=> 3-Phospho-D-glycerate (R01518, EC 5.4.2.11). Catalysed by 2,3-bisphosphoglycerate-dependent phosphoglycerate mutase: gpm (BAB2_1013).
  alpha-D-Glucose 6-phosphate <=> beta-D-Fructose 6-phosphate (R02740, EC 5.3.1.9). Catalysed by glucose-6-phosphate isomerase: BAB1_0316.
  3-Fumarylpyruvate <=> Fumarate + Pyruvate. 3-Fumarylpyruvate + H2O <=> Fumarate + Pyruvate (R01085, EC 3.7.1.20). Catalysed by fumarylpyruvate hydrolase: BAB1_0060.
  4-Hydroxybenzoate <=> Phenol. 4-Hydroxybenzoate <=> Phenol + CO2 (R01238, EC 4.1.1.61). Catalysed by flavin prenyltransferase: BAB2_0910.
  3,4-Dihydroxybenzoate <=> 3-Carboxy-cis,cis-muconate. 3,4-Dihydroxybenzoate + Oxygen <=> 3-Carboxy-cis,cis-muconate (R01631, EC 1.13.11.3). Catalysed by protocatechuate 3,4-dioxygenase, alpha subunit: pcaG (BAB2_0595); protocatechuate 3,4-dioxygenase, beta subunit: pcaH (BAB2_0596).
  2,3-Dihydroxytoluene <=> 2-Hydroxy-6-keto-2,4-heptadienoate. 2,3-Dihydroxytoluene + Oxygen <=> 2-Hydroxy-6-keto-2,4-heptadienoate (R04089, EC 1.13.11.2). Catalysed by catechol 2,3-dioxygenase: BAB1_0867.
  S-(Hydroxymethyl)glutathione <=> S-Formylglutathione. S-(Hydroxymethyl)glutathione + NAD+ <=> S-Formylglutathione + NADH + H+ (R06983, EC 1.1.1.284). Catalysed by S-(hydroxymethyl)glutathione dehydrogenase / alcohol dehydrogenase: BAB1_0128.
  S-Formylglutathione <=> Formate. S-Formylglutathione + H2O <=> Formate + Glutathione (R00527, EC 3.1.2.12). Catalysed by S-formylglutathione hydrolase: BAB1_0124.
  2-Dehydro-3-deoxy-D-gluconate <=> (4S)-4,6-Dihydroxy-2,5-dioxohexanoate. 2-Dehydro-3-deoxy-D-gluconate + NAD+ <=> (4S)-4,6-Dihydroxy-2,5-dioxohexanoate + NADH + H+ (R01542, EC 1.1.1.127). Catalysed by 2-dehydro-3-deoxy-D-gluconate 5-dehydrogenase: BAB2_0253.
  L-Aspartate 4-semialdehyde <=> (2S,4S)-4-Hydroxy-2,3,4,5-tetrahydrodipicolinate. L-Aspartate 4-semialdehyde + Pyruvate <=> (2S,4S)-4-Hydroxy-2,3,4,5-tetrahydrodipicolinate + H2O (R10147, EC 4.3.3.7). Catalysed by 4-hydroxy-tetrahydrodipicolinate synthase: BAB1_0666, BAB2_0816.
  2-Oxohept-3-enedioate <=> 2,4-Dihydroxyhept-2-enedioate. 2-Oxohept-3-enedioate + H2O <=> 2,4-Dihydroxyhept-2-enedioate (R04132, EC 4.2.1.-). Catalysed by 2-oxo-hept-3-ene-1,7-dioate hydratase: BAB2_1116.
  3-Hydroxypimeloyl-CoA <=> 3-Oxopimeloyl-CoA. 3-Hydroxypimeloyl-CoA + NAD+ <=> 3-Oxopimeloyl-CoA + NADH + H+ (R05305, EC 1.1.1.35). Catalysed by 3-hydroxyacyl-CoA dehydrogenase / enoyl-CoA hydratase / 3-hydroxybutyryl-CoA epimerase: BAB2_0444.
  Xanthine <=> Urate. Xanthine + NAD+ + H2O <=> Urate + NADH + H+ (R02103, EC 1.17.1.4). Catalysed by xanthine dehydrogenase small subunit: BAB1_0377.
  5-Hydroxyisourate <=> 5-Hydroxy-2-oxo-4-ureido-2,5-dihydro-1H-imidazole-5-carboxylate. 5-Hydroxyisourate + H2O <=> 5-Hydroxy-2-oxo-4-ureido-2,5-dihydro-1H-imidazole-5-carboxylate (R06601, EC 3.5.2.17). Catalysed by 5-hydroxyisourate hydrolase: BAB1_0532.
  (S)-Allantoin <=> Allantoate. (S)-Allantoin + H2O <=> Allantoate (R02425, EC 3.5.2.5). Catalysed by allantoinase: BAB1_0375.
  Urea <=> HCO3- + Ammonia. Urea + 2 H2O <=> HCO3- + 2 Ammonia (R13420, EC 3.5.1.5). Catalysed by urease subunit alpha: ureC-1 (BAB1_0300), BAB1_1378; urease subunit beta: ureB-1 (BAB1_0299), BAB1_1377; urease subunit gamma: ureA-1 (BAB1_0298), ureA-2 (BAB1_1376).
  Ammonia <=> L-Glutamine. ATP + L-Glutamate + Ammonia <=> ADP + Orthophosphate + L-Glutamine (R00253, EC 6.3.1.2). Catalysed by glutamine synthetase: glnA (BAB1_1023), BAB2_0471, BAB2_0507.
  (S)-Ureidoglycine <=> (S)-Ureidoglycolate. (S)-Ureidoglycine + H2O <=> (S)-Ureidoglycolate + Ammonia (R05554, EC 3.5.3.26). Catalysed by (S)-ureidoglycine aminohydrolase: BAB1_0374.
  Acrylic acid <=> Acrylamide. Acrylic acid + Ammonia <=> Acrylamide + H2O (R05551, EC 3.5.1.4). Catalysed by amidase: BAB2_0097, BAB2_1061.
  3'-Phosphoadenylyl sulfate <=> Adenylyl sulfate. 3'-Phosphoadenylyl sulfate + H2O <=> Adenylyl sulfate + Orthophosphate (R00508, EC 3.1.3.7). Catalysed by 3'(2'), 5'-bisphosphate nucleotidase: BAB1_0195.
  O-Succinyl-L-homoserine + Hydrogen sulfide <=> L-Homocysteine + Succinate (R01288, EC 2.5.1.-). Catalysed by O-succinylhomoserine sulfhydrylase: metZ (BAB1_0335).
  3-Oxoadipate <=> 3-Oxoadipyl-CoA. Succinyl-CoA + 3-Oxoadipate <=> Succinate + 3-Oxoadipyl-CoA (R02990, EC 2.8.3.6). Catalysed by 3-oxoadipate CoA-transferase, alpha subunit: pcaI (BAB2_0604); 3-oxoadipate CoA-transferase, beta subunit: pcaJ (BAB2_0605).
  Thiosulfate <=> Sulfite. Thiosulfate + Cyanide ion <=> Sulfite + Thiocyanate (R01931, EC 2.8.1.1). Catalysed by thiosulfate/3-mercaptopyruvate sulfurtransferase: BAB1_1075.
  D-Glucose 1-phosphate <=> UDP-glucose. UTP + D-Glucose 1-phosphate <=> Diphosphate + UDP-glucose (R00289, EC 2.7.7.9). Catalysed by UTP--glucose-1-phosphate uridylyltransferase: galU (BAB2_0070).
  UDP-glucose <=> UDP-glucuronate. UDP-glucose + H2O + 2 NAD+ <=> UDP-glucuronate + 2 NADH + 2 H+ (R00286, EC 1.1.1.22). Catalysed by UDPglucose 6-dehydrogenase: ugd (BAB2_0692).
  O-Phospho-L-serine <=> L-Serine. O-Phospho-L-serine + H2O <=> L-Serine + Orthophosphate (R00582, EC 3.1.3.3). Catalysed by phosphoserine phosphatase: BAB1_1410.
  Ethanol <=> Acetaldehyde. Ethanol + NAD+ <=> Acetaldehyde + NADH + H+ (R00754, EC 1.1.1.1). Catalysed by alcohol dehydrogenase: BAB1_0871, BAB2_0506; S-(hydroxymethyl)glutathione dehydrogenase / alcohol dehydrogenase: BAB1_0128; alcohol dehydrogenase, propanol-preferring: BAB1_0204.
  D-Fructose 1-phosphate <=> Glycerone phosphate. D-Fructose 1-phosphate <=> Glycerone phosphate + D-Glyceraldehyde (R02568, EC 4.1.2.13). Catalysed by fructose-bisphosphate aldolase, class II: fbaA.
  alpha-D-Glucose <=> beta-D-Glucose (R01602, EC 5.1.3.3). Catalysed by aldose 1-epimerase: galM (BAB1_0876).
  beta-D-Glucose <=> beta-D-Glucose 6-phosphate. ATP + beta-D-Glucose <=> ADP + beta-D-Glucose 6-phosphate (R01600, EC 2.7.1.2). Catalysed by glucokinase: glk (BAB2_1010).
  alpha-D-Glucose <=> alpha-D-Glucose 6-phosphate. ATP + alpha-D-Glucose <=> ADP + alpha-D-Glucose 6-phosphate (R01786, EC 2.7.1.2). Catalysed by glucokinase: glk.
  D-Glucose 1-phosphate <=> alpha-D-Glucose 6-phosphate (R00959, EC 5.4.2.2). Catalysed by phosphoglucomutase: pgm (BAB1_0055).
  Butanoyl-CoA <=> Crotonoyl-CoA. Butanoyl-CoA + FAD <=> FADH2 + Crotonoyl-CoA (R01175, EC 1.3.8.1). Catalysed by butyryl-CoA dehydrogenase: BAB2_0791.
  myo-Inositol <=> 2,4,6/3,5-Pentahydroxycyclohexanone. myo-Inositol + NAD+ <=> 2,4,6/3,5-Pentahydroxycyclohexanone + NADH + H+ (R01183, EC 1.1.1.18). Catalysed by myo-inositol 2-dehydrogenase / D-chiro-inositol 1-dehydrogenase: BAB2_0528.
  2,4,6/3,5-Pentahydroxycyclohexanone <=> 3D-3,5/4-Trihydroxycyclohexane-1,2-dione. 2,4,6/3,5-Pentahydroxycyclohexanone <=> 3D-3,5/4-Trihydroxycyclohexane-1,2-dione + H2O (R02782, EC 4.2.1.44). Catalysed by inosose dehydratase: BAB2_0524.
  3D-3,5/4-Trihydroxycyclohexane-1,2-dione <=> 5-Deoxy-D-glucuronate. 3D-3,5/4-Trihydroxycyclohexane-1,2-dione + H2O <=> 5-Deoxy-D-glucuronate (R08603, EC 3.7.1.22). Catalysed by 3D-(3,5/4)-trihydroxycyclohexane-1,2-dione acylhydrolase (decyclizing): BAB2_0525.
  5-Deoxy-D-glucuronate <=> 2-Deoxy-5-keto-D-gluconic acid (R08503, EC 5.3.1.30). Catalysed by 5-deoxy-glucuronate isomerase: BAB2_0523.
  2-Deoxy-5-keto-D-gluconic acid <=> 2-Deoxy-5-keto-D-gluconic acid 6-phosphate. 2-Deoxy-5-keto-D-gluconic acid + ATP <=> 2-Deoxy-5-keto-D-gluconic acid 6-phosphate + ADP (R05661, EC 2.7.1.92). Catalysed by 5-dehydro-2-deoxygluconokinase: BAB2_0526.
  Pyridoxamine <=> Pyridoxal. Pyridoxamine + H2O + Oxygen <=> Pyridoxal + Ammonia + Hydrogen peroxide (R01710, EC 1.4.3.5). Catalysed by pyridoxamine 5'-phosphate oxidase: pdxH (BAB1_0444).
  Pyridoxine <=> Pyridoxal. Pyridoxine + Oxygen <=> Pyridoxal + Hydrogen peroxide (R01711, EC 1.4.3.5). Catalysed by pyridoxamine 5'-phosphate oxidase: pdxH.
  L-Homoserine <=> O-Phospho-L-homoserine. ATP + L-Homoserine <=> ADP + O-Phospho-L-homoserine (R01771, EC 2.7.1.39). Catalysed by homoserine kinase type II: thrB (BAB1_0502).
  O-Phospho-L-homoserine <=> L-Threonine. O-Phospho-L-homoserine + H2O <=> L-Threonine + Orthophosphate (R01466, EC 4.2.3.1). Catalysed by threonine synthase: BAB1_0510.
  L-Threonine <=> Glycine. L-Threonine <=> Glycine + Acetaldehyde (R00751, EC 4.1.2.48). Catalysed by threonine aldolase: BAB2_0051.
  L-Homoserine <=> L-Aspartate 4-semialdehyde. L-Homoserine + NAD+ <=> L-Aspartate 4-semialdehyde + NADH + H+ (R01773, EC 1.1.1.3). Catalysed by homoserine dehydrogenase: BAB1_1293.
  L-Homoserine <=> L-Aspartate 4-semialdehyde. L-Homoserine + NADP+ <=> L-Aspartate 4-semialdehyde + NADPH + H+ (R01775, EC 1.1.1.3). Catalysed by homoserine dehydrogenase: BAB1_1293.
  L-Homoserine <=> O-Succinyl-L-homoserine. Succinyl-CoA + L-Homoserine <=> CoA + O-Succinyl-L-homoserine (R01777, EC 2.3.1.46). Catalysed by homoserine O-succinyltransferase/O-acetyltransferase: metA (BAB2_0751).
  D-Mannonate <=> D-Fructuronate. D-Mannonate + NAD+ <=> D-Fructuronate + NADH + H+ (R02454, EC 1.1.1.57). Catalysed by fructuronate reductase: BAB2_0426.
  N-Succinyl-LL-2,6-diaminoheptanedioate <=> LL-2,6-Diaminoheptanedioate. N-Succinyl-LL-2,6-diaminoheptanedioate + H2O <=> Succinate + LL-2,6-Diaminoheptanedioate (R02734, EC 3.5.1.18). Catalysed by succinyl-diaminopimelate desuccinylase: dapE (BAB2_0993).
  LL-2,6-Diaminoheptanedioate <=> meso-2,6-Diaminoheptanedioate (R02735, EC 5.1.1.7). Catalysed by diaminopimelate epimerase: dapF (BAB1_1932).
  meso-2,6-Diaminoheptanedioate <=> L-Lysine. meso-2,6-Diaminoheptanedioate <=> L-Lysine + CO2 (R00451, EC 4.1.1.20). Catalysed by diaminopimelate decarboxylase: lysA (BAB1_1984).
  L-Fuculose 1-phosphate <=> (S)-Lactaldehyde + Glycerone phosphate. L-Fuculose 1-phosphate <=> Glycerone phosphate + (S)-Lactaldehyde (R02262, EC 4.1.2.17). Catalysed by L-fuculose-phosphate aldolase: BAB2_1068.
  2-Carboxy-2,5-dihydro-5-oxofuran-2-acetate <=> 3-Carboxy-cis,cis-muconate (R03307, EC 5.5.1.2). Catalysed by 3-carboxy-cis,cis-muconate cycloisomerase: BAB2_0594.
  2-Carboxy-2,5-dihydro-5-oxofuran-2-acetate <=> 2-Oxo-2,3-dihydrofuran-5-acetate. 2-Carboxy-2,5-dihydro-5-oxofuran-2-acetate <=> 2-Oxo-2,3-dihydrofuran-5-acetate + CO2 (R03470, EC 4.1.1.44). Catalysed by 4-carboxymuconolactone decarboxylase: pcaC (BAB2_0597).
  3-Hydroxy-3-(4-methylpent-3-en-1-yl)glutaryl-CoA <=> 7-Methyl-3-oxo-6-octenoyl-CoA. 3-Hydroxy-3-(4-methylpent-3-en-1-yl)glutaryl-CoA <=> 7-Methyl-3-oxo-6-octenoyl-CoA + Acetate (R08090, EC 4.1.3.4). Catalysed by hydroxymethylglutaryl-CoA lyase: BAB1_0017.
  (2E)-5-Methylhexa-2,4-dienoyl-CoA <=> 3-Hydroxy-5-methylhex-4-enoyl-CoA. (2E)-5-Methylhexa-2,4-dienoyl-CoA + H2O <=> 3-Hydroxy-5-methylhex-4-enoyl-CoA (R08093, EC 4.2.1.17). Catalysed by enoyl-CoA hydratase: BAB1_2185, BAB2_1046; 3-hydroxyacyl-CoA dehydrogenase / enoyl-CoA hydratase / 3-hydroxybutyryl-CoA epimerase: BAB2_0444.
  3-Hydroxy-5-methylhex-4-enoyl-CoA <=> 5-Methyl-3-oxo-4-hexenoyl-CoA. 3-Hydroxy-5-methylhex-4-enoyl-CoA + NAD+ <=> 5-Methyl-3-oxo-4-hexenoyl-CoA + NADH + H+ (R08094, EC 1.1.1.35). Catalysed by 3-hydroxyacyl-CoA dehydrogenase / enoyl-CoA hydratase / 3-hydroxybutyryl-CoA epimerase: BAB2_0444.
  O-Phospho-L-serine <=> 3-Phosphonooxypyruvate. O-Phospho-L-serine + 2-Oxoglutarate <=> 3-Phosphonooxypyruvate + L-Glutamate (R04173, EC 2.6.1.52). Catalysed by phosphoserine aminotransferase: serC (BAB1_1699).
  2,3,4,5-Tetrahydrodipicolinate <=> (2S,4S)-4-Hydroxy-2,3,4,5-tetrahydrodipicolinate. 2,3,4,5-Tetrahydrodipicolinate + NAD+ + H2O <=> (2S,4S)-4-Hydroxy-2,3,4,5-tetrahydrodipicolinate + NADH + H+ (R04198, EC 1.17.1.8). Catalysed by 4-hydroxy-tetrahydrodipicolinate reductase: dapB (BAB2_1012).
  2,3,4,5-Tetrahydrodipicolinate <=> (2S,4S)-4-Hydroxy-2,3,4,5-tetrahydrodipicolinate. 2,3,4,5-Tetrahydrodipicolinate + NADP+ + H2O <=> (2S,4S)-4-Hydroxy-2,3,4,5-tetrahydrodipicolinate + NADPH + H+ (R04199, EC 1.17.1.8). Catalysed by 4-hydroxy-tetrahydrodipicolinate reductase: dapB.
  2,3,4,5-Tetrahydrodipicolinate <=> N-Succinyl-2-L-amino-6-oxoheptanedioate. Succinyl-CoA + 2,3,4,5-Tetrahydrodipicolinate + H2O <=> CoA + N-Succinyl-2-L-amino-6-oxoheptanedioate (R04365, EC 2.3.1.117). Catalysed by 2,3,4,5-tetrahydropyridine-2,6-dicarboxylate N-succinyltransferase: dapD (BAB2_0991).
  N-Succinyl-LL-2,6-diaminoheptanedioate <=> N-Succinyl-2-L-amino-6-oxoheptanedioate. N-Succinyl-LL-2,6-diaminoheptanedioate + 2-Oxoglutarate <=> N-Succinyl-2-L-amino-6-oxoheptanedioate + L-Glutamate (R04475, EC 2.6.1.17). Catalysed by acetylornithine/N-succinyldiaminopimelate aminotransferase: BAB1_0331.
  3-Sulfocatechol <=> 2-Hydroxymuconate. 3-Sulfocatechol + Oxygen + H2O <=> 2-Hydroxymuconate + Sulfite (R07795, EC 1.13.11.2). Catalysed by catechol 2,3-dioxygenase: BAB1_0867.
  Chloroacetaldehyde <=> Chloroacetic acid. Chloroacetaldehyde + NAD+ + H2O <=> Chloroacetic acid + NADH + H+ (R05286, EC 1.2.1.3). Catalysed by aldehyde dehydrogenase (NAD+): BAB2_0566, BAB2_0976.
  Chloroacetic acid <=> Glycolate. Chloroacetic acid + H2O <=> Glycolate + Hydrochloric acid (R05287, EC 3.8.1.2). Catalysed by 2-haloacid dehalogenase: BAB1_0517, BAB1_0590.
  trans-3-Chloro-2-propene-1-ol <=> trans-3-Chloroallyl aldehyde. trans-3-Chloro-2-propene-1-ol + NAD+ <=> trans-3-Chloroallyl aldehyde + NADH + H+ (R05233, EC 1.1.1.1). Catalysed by alcohol dehydrogenase: BAB1_0871, BAB2_0506; S-(hydroxymethyl)glutathione dehydrogenase / alcohol dehydrogenase: BAB1_0128; alcohol dehydrogenase, propanol-preferring: BAB1_0204.
  trans-3-Chloroallyl aldehyde <=> trans-3-Chloroacrylic acid. trans-3-Chloroallyl aldehyde + H2O <=> trans-3-Chloroacrylic acid + 2 H+ (R05237, EC 1.2.1.3). Catalysed by aldehyde dehydrogenase (NAD+): BAB2_0566, BAB2_0976.
  cis-3-Chloro-2-propene-1-ol <=> cis-3-Chloroallyl aldehyde. cis-3-Chloro-2-propene-1-ol + NAD+ <=> cis-3-Chloroallyl aldehyde + NADH + H+ (R05234, EC 1.1.1.1). Catalysed by alcohol dehydrogenase: BAB1_0871, BAB2_0506; S-(hydroxymethyl)glutathione dehydrogenase / alcohol dehydrogenase: BAB1_0128; alcohol dehydrogenase, propanol-preferring: BAB1_0204.
  cis-3-Chloroallyl aldehyde <=> cis-3-Chloroacrylic acid. cis-3-Chloroallyl aldehyde + H2O <=> cis-3-Chloroacrylic acid + 2 H+ (R05238, EC 1.2.1.3). Catalysed by aldehyde dehydrogenase (NAD+): BAB2_0566, BAB2_0976.
  3-Vinylcatechol <=> 2-Hydroxy-6-oxoocta-2,4,7-trienoate. 3-Vinylcatechol + Oxygen <=> 2-Hydroxy-6-oxoocta-2,4,7-trienoate (R05404, EC 1.13.11.2). Catalysed by catechol 2,3-dioxygenase: BAB1_0867.
  Phenylpropanoate <=> cis-3-(Carboxy-ethyl)-3,5-cyclo-hexadiene-1,2-diol. Phenylpropanoate + Oxygen + NADH + H+ <=> cis-3-(Carboxy-ethyl)-3,5-cyclo-hexadiene-1,2-diol + NAD+ (R06782, EC 1.14.12.19). Catalysed by 3-phenylpropionate/trans-cinnamate dioxygenase ferredoxin reductase component: BAB2_0511.
  4-Chlorocatechol <=> 5-Chloro-2-hydroxymuconic semialdehyde. 4-Chlorocatechol + Oxygen <=> 5-Chloro-2-hydroxymuconic semialdehyde (R05406, EC 1.13.11.2). Catalysed by catechol 2,3-dioxygenase: BAB1_0867.
  D-Mannonate <=> 2-Dehydro-3-deoxy-D-gluconate. D-Mannonate <=> 2-Dehydro-3-deoxy-D-gluconate + H2O (R05606, EC 4.2.1.8). Catalysed by mannonate dehydratase: uxuA (BAB2_0422).
  1-Hydroxymethylnaphthalene <=> 1-Naphthaldehyde. 1-Hydroxymethylnaphthalene + NAD+ <=> 1-Naphthaldehyde + NADH + H+ (R06917, EC 1.1.1.1). Catalysed by alcohol dehydrogenase: BAB1_0871, BAB2_0506; S-(hydroxymethyl)glutathione dehydrogenase / alcohol dehydrogenase: BAB1_0128; alcohol dehydrogenase, propanol-preferring: BAB1_0204.
  (2-Naphthyl)methanol <=> 2-Naphthaldehyde. (2-Naphthyl)methanol + NAD+ <=> 2-Naphthaldehyde + NADH + H+ (R06927, EC 1.1.1.1). Catalysed by alcohol dehydrogenase: BAB1_0871, BAB2_0506; S-(hydroxymethyl)glutathione dehydrogenase / alcohol dehydrogenase: BAB1_0128; alcohol dehydrogenase, propanol-preferring: BAB1_0204.
  2-Phenylacetamide <=> Phenylacetic acid. 2-Phenylacetamide + H2O <=> Phenylacetic acid + Ammonia (R02540, EC 3.5.1.4). Catalysed by amidase: BAB2_0097, BAB2_1061.
  Benzamide <=> Benzoate. Benzamide + H2O <=> Benzoate + Ammonia (R05590, EC 3.5.1.4). Catalysed by amidase: BAB2_0097, BAB2_1061.
  Trinitrotoluene <=> 4-Hydroxylamino-2,6-dinitrotoluene. Trinitrotoluene + 2 NADPH + 2 H+ <=> 4-Hydroxylamino-2,6-dinitrotoluene + 2 NADP+ + H2O (R08014, EC 1.-.-.-). Catalysed by N-ethylmaleimide reductase: BAB2_0335.
  Trinitrotoluene <=> 4-Hydroxylamino-2,6-dinitrotoluene. Trinitrotoluene + 2 NADH + 2 H+ <=> 4-Hydroxylamino-2,6-dinitrotoluene + 2 NAD+ + H2O (R08017, EC 1.-.-.-). Catalysed by N-ethylmaleimide reductase: BAB2_0335.
  Trinitrotoluene <=> 2-Hydroxylamino-4,6-dinitrotoluene. Trinitrotoluene + 2 NADH + 2 H+ <=> 2-Hydroxylamino-4,6-dinitrotoluene + 2 NAD+ + H2O (R08042, EC 1.-.-.-). Catalysed by N-ethylmaleimide reductase: BAB2_0335.
  L-Fuconate <=> 2-Dehydro-3-deoxy-L-fuconate. L-Fuconate <=> 2-Dehydro-3-deoxy-L-fuconate + H2O (R03688, EC 4.2.1.68). Catalysed by L-fuconate dehydratase: BAB1_0248.
  2-Dehydro-3-deoxy-L-fuconate <=> 2,4-Diketo-3-deoxy-L-fuconate. 2-Dehydro-3-deoxy-L-fuconate + NAD+ <=> 2,4-Diketo-3-deoxy-L-fuconate + NADH + H+ (R10690, EC 1.1.1.434). Catalysed by 2-dehydro-3-deoxy-L-fuconate 4-dehydrogenase: BAB1_0246.
  1D-chiro-Inositol <=> 1-Keto-D-chiro-inositol. 1D-chiro-Inositol + NAD+ <=> 1-Keto-D-chiro-inositol + NADH + H+ (R09951, EC 1.1.1.369). Catalysed by myo-inositol 2-dehydrogenase / D-chiro-inositol 1-dehydrogenase: BAB2_0528.

Other genes on the map:
  fucU (BAB1_1356): RbsD or FucU transport [K02431; EC 5.1.3.29]
  BAB1_1045: Cytochrome c heme-binding site:Ferredoxin:Adrenodoxin [K04755]

Modules complete in this genome:
  Pentose phosphate pathway, oxidative phase, glucose-6P => ribulose-5P (M00006)
  Entner-Doudoroff pathway, glucose-6P => glyceraldehyde-3P + pyruvate (M00008)
  Denitrification, nitrate => nitrogen (M00529)
  CAM (Crassulacean acid metabolism), light (M00169)

Related pathways:
  Glycolysis / Gluconeogenesis; Citrate cycle (TCA cycle); Pentose phosphate pathway; Fructose and mannose metabolism; Ascorbate and aldarate metabolism; Purine metabolism; Glycine, serine and threonine metabolism; Lysine biosynthesis; Lysine degradation; Tyrosine metabolism; Phenylalanine metabolism; Chlorocyclohexane and chlorobenzene degradation; Benzoate degradation; Phosphonate and phosphinate metabolism; Inositol phosphate metabolism; Pyruvate metabolism; Xylene degradation; Chloroalkane and chloroalkene degradation; Naphthalene degradation; Aminobenzoate degradation; Glyoxylate and dicarboxylate metabolism; Nitrotoluene degradation; Styrene degradation; Methane metabolism; Carbon fixation by Calvin cycle; Other carbon fixation pathways; Vitamin B6 metabolism; Nicotinate and nicotinamide metabolism; Pinene, camphor and geraniol degradation; Nitrogen metabolism; Sulfur metabolism; Caprolactam degradation
